# Cardiolipin Biosynthesis CL(18:2(9Z,12Z)/18:2(9Z,11Z)/16:0/18:1(9Z)) (SMP0657470)

Organism: Rattus norvegicus
Category: Metabolite Pathway / Metabolic
Propagated by homology from SMP0217569

## Description
Cardiolipin (CL) is an important component of the inner mitochondrial membrane where it constitutes about 20% of the total lipid composition. It is essential for the optimal function of numerous enzymes that are involved in mitochondrial energy metabolism (Wikipedia). Cardiolipin biosynthesis occurs mainly in the mitochondria, but there also exists an alternative synthesis route for CDP-diacylglycerol that takes place in the endoplasmic reticulum. This second route may supplement this pathway. All membrane-localized enzymes are coloured dark green in the image. First, dihydroxyacetone phosphate (or glycerone phosphate) from glycolysis is used by the cytosolic enzyme glycerol-3-phosphate dehydrogenase [NAD(+)] to synthesize sn-glycerol 3-phosphate. Second, the mitochondrial outer membrane enzyme glycerol-3-phosphate acyltransferase esterifies an acyl-group to the sn-1 position of sn-glycerol 3-phosphate to form 1-acyl-sn-glycerol 3-phosphate (lysophosphatidic acid or LPA). Third, the enzyme 1-acyl-sn-glycerol-3-phosphate acyltransferase converts LPA into phosphatidic acid (PA or 1,2-diacyl-sn-glycerol 3-phosphate) by esterifying an acyl-group to the sn-2 position of the glycerol backbone. PA is then transferred to the inner mitochondrial membrane to continue cardiolipin synthesis. Fourth, magnesium-dependent phosphatidate cytidylyltransferase catalyzes the conversion of PA into CDP-diacylglycerol. Fifth, CDP-diacylglycerol--glycerol-3-phosphate 3-phosphatidyltransferase synthesizes phosphatidylglycerophosphate (PGP). Sixth, phosphatidylglycerophosphatase and protein-tyrosine phosphatase dephosphorylates PGP to form phosphatidylglycerol (PG). Last, cardiolipin synthase catalyzes the synthesis of cardiolipin by transferring a phosphatidyl group from a second CDP-diacylglycerol to PG. It requires a divalent metal cation cofactor.

## References
PMID 15057822, PMID 22673903, PMID 15489334, PMID 15632090